PHAs Metabolism in an organism or community that the file does not name
Subsystem of P1_A9 (Mvgnu/glyclact), a genome-scale metabolic model of an organism or community that the file does not name. It holds 27 reactions and 1 gene.
The model file names no subsystems; reactions are grouped by the subsystem or pathway that their identifiers have in BiGG, VMH, KEGG or MetaCyc, so a group may be only a fragment of its pathway.

reaction | equation | compartment | EC | gene rule | PMID
3 hydroxyacyl Coa dehydratase   3R  3 hydroxynonanoyl CoA | 3 Hydroxynonanoyl CoA ⇌ H2O + Nona 2 enoyl CoA | cytosol | - | OCCDPDAO_00578 | -
3 hydroxyacyl Coa dehydratase   3R  3 hydroxypentanoyl CoA | 3 Hydroxpypentoyl CoA ⇌ H2O + Pent-2-enoyl-CoA | cytosol | - | OCCDPDAO_00578 | -
3 hydroxyacyl Coa dehydratase   3R  3 hydroxyheptanoyl CoA | 3 Hydroxyheptanoyl CoA ⇌ H2O + Hep 2 enoyl CoA | cytosol | - | OCCDPDAO_00578 | -
R  Hydroxyacyl CoANADP oxidoreductase | 3 oxo 6Z dodedecenyl CoA + H+ + NADPH ⇌ 3 hydroxy 6Z dodedecenyl CoA + NADP+ | cytosol | - | - | -
3 hydroxyacyl Coa dehydratase   R  3 hydroxy  6Z  dodedecenyl CoA | 3 hydroxy 6Z dodedecenyl CoA ⇌ Trans cis dodedec 2 6 dienoyl CoA + H2O | cytosol | - | - | -
R  Hydroxyacyl CoANADP oxidoreductase | 3 oxo 5Z 8Z tetradec dienyl CoA + H+ + NADPH ⇌ 3 hydroxy 5Z 8Z tetradecedienyl CoA + NADP+ | cytosol | - | - | -
3 hydroxyacyl Coa dehydratase   3R  3 hydroxy 5Z 8Z  tetradecedienyl CoA | 3 hydroxy 5Z 8Z tetradecedienyl CoA ⇌ H2O + Trans cis cis tetradec 2 5 8 trienoyl CoA | cytosol | - | - | -
3R  3 Hydroxyacyl CoANADP oxidoreductase | 3-Oxohexanoyl-CoA + H+ + NADPH ⇌ (R)-Hydroxyhexanoyl-CoA + NADP+ | cytosol | 1.1.1.36 | - | -
3 hydroxyacyl Coa dehydratase   3R  3 hydroxyhexanoyl CoA | (R)-Hydroxyhexanoyl-CoA ⇌ H2O + Trans-Hex-2-enoyl-CoA | cytosol | - | OCCDPDAO_00578 | -
3R  3 Hydroxyacyl CoANADP oxidoreductase | 3-Oxooctanoyl-CoA + H+ + NADPH ⇌ (R)-Hydroxyoctanoyl-CoA + NADP+ | cytosol | 1.1.1.36 | - | -
3 hydroxyacyl Coa dehydratase   3R  3 hydroxyoctanoyl CoA | (R)-Hydroxyoctanoyl-CoA ⇌ H2O + Trans-Oct-2-enoyl-CoA | cytosol | - | OCCDPDAO_00578 | -
R  Hydroxyacyl CoANADP oxidoreductase | 3 Oxophenyldecanoyl CoA + H+ + NADPH ⇌ 3 Hydroxyphenyldecanoyl CoA + NADP+ | cytosol | - | - | -
3 hydroxyacyl Coa dehydratase   3R  3 hydroxyphenyldecanoyl CoA | 3 Hydroxyphenyldecanoyl CoA ⇌ H2O + Phenyl deca 2 enoyl CoA | cytosol | - | - | -
R  Hydroxyacyl CoANADP oxidoreductase | 3 Oxophenylbutanoyl CoA + H+ + NADPH ⇌ 3 Hydroxyphenylbutanoyl CoA + NADP+ | cytosol | - | - | -
3 hydroxyacyl Coa dehydratase   3R  3 hydroxyphenylbutanoyl CoA | 3 Hydroxyphenylbutanoyl CoA ⇌ H2O + 4 Phenyl but 2 enoyl CoA | cytosol | - | - | -
R  Hydroxyacyl CoANADP oxidoreductase | 3 Oxophenylpentanoyl CoA + H+ + NADPH ⇌ 3 Hydroxyphenylpentanoyl CoA + NADP+ | cytosol | - | - | -
3 hydroxyacyl Coa dehydratase   3R  3 hydroxyphenylpentanoyl CoA | 3 Hydroxyphenylpentanoyl CoA ⇌ H2O + Phenyl pent 2 enoyl CoA | cytosol | - | OCCDPDAO_00578 | -
R  Hydroxyacyl CoANADP oxidoreductase | 3 Oxophenylhexanoyl CoA + H+ + NADPH ⇌ 3 Hydroxyphenylhexanoyl CoA + NADP+ | cytosol | - | - | -
3 hydroxyacyl Coa dehydratase   3R  3 hydroxyphenylhexanoyl CoA | 3 Hydroxyphenylhexanoyl CoA ⇌ H2O + Phenyl hexa 2 enoyl CoA | cytosol | - | OCCDPDAO_00578 | -
R  Hydroxyacyl CoANADP oxidoreductase | 3 Oxophenylheptanoyl CoA + H+ + NADPH ⇌ 3 Hydroxyphenylheptanoyl CoA + NADP+ | cytosol | - | - | -
3 hydroxyacyl Coa dehydratase   3R  3 hydroxyphenylheptanoyl CoA | 3 Hydroxyphenylheptanoyl CoA ⇌ H2O + Phenyl hepta 2 enoyl CoA | cytosol | - | OCCDPDAO_00578 | -
R  Hydroxyacyl CoANADP oxidoreductase | 3 Oxophenyloctanoyl CoA + H+ + NADPH ⇌ 3 Hydroxyphenyloctanoyl CoA + NADP+ | cytosol | - | - | -
3 hydroxyacyl Coa dehydratase   3R  3 hydroxyphenyloctanoyl CoA | 3 Hydroxyphenyloctanoyl CoA ⇌ H2O + Phenyl octa 2 enoyl CoA | cytosol | - | OCCDPDAO_00578 | -
R  Hydroxyacyl CoANADP oxidoreductase | 3 Oxophenylnonanoyl CoA + H+ + NADPH ⇌ 3 Hydroxyphenylnonanoyl CoA + NADP+ | cytosol | - | - | -
3 hydroxyacyl Coa dehydratase   3R  3 hydroxyphenylnonanoyl CoA | 3 Hydroxyphenylnonanoyl CoA ⇌ H2O + Phenyl nona 2 enoyl CoA | cytosol | - | OCCDPDAO_00578 | -
R  Hydroxyacyl CoANADP oxidoreductase | 3 Oxo 6 acetylthiohexanoyl CoA + H+ + NADPH ⇌ 3 Hydroxy 6 acetylthiohexanoyl CoA + NADP+ | cytosol | - | - | -
3 hydroxyacyl Coa dehydratase   3R  3 hydroxy 6 acetylthiohexanoyl CoA | 3 Hydroxy 6 acetylthiohexanoyl CoA ⇌ 6 acetylthiohex 2 enoyl CoA + H2O | cytosol | - | OCCDPDAO_00578 | -